Transport, periplasmatic in Bacteroides xylanisolvens SD CC 1b (part 2 of 5)
Subsystem of AGORA2 Bacteroides xylanisolvens SD CC 1b, a genome-scale metabolic model of Bacteroides xylanisolvens SD CC 1b, version 2.01. It holds 907 reactions.

reaction | equation | compartment | EC | gene rule | PMID
AM5tex: N-(4-Hydroxyphenyl)Propanamide (AM5) diffusion extracellular to periplasm | N-(4-Hydroxyphenyl)Propanamide (AM5) [extracellular space] <=> N-(4-Hydroxyphenyl)Propanamide (AM5) [periplasm] | several | - | - | -
AM6_GLCtex: Desmethylnoralfentanil Glucuronide (AM6 Glucuronide) diffusion extracellular to periplasm | Desmethylnoralfentanil Glucuronide (AM6 Glucuronide) [extracellular space] <=> Desmethylnoralfentanil Glucuronide (AM6 Glucuronide) [periplasm] | several | - | - | -
AM6_GLCt2pp: Glucuronate transport in via proton symport Desmethylnoralfentanil Glucuronide (AM6 Glucuronide), periplasmatic | Desmethylnoralfentanil Glucuronide (AM6 Glucuronide) [periplasm] + H+ [periplasm] => Desmethylnoralfentanil Glucuronide (AM6 Glucuronide) [cytosol] + H+ [cytosol] | several | - | - | -
AM6tepp: beta-glucuronidase reaction product export Desmethylnoralfentanil (AM6), periplasmatic | Desmethylnoralfentanil (AM6) [cytosol] => Desmethylnoralfentanil (AM6) [periplasm] | several | - | - | -
AM6tex: Desmethylnoralfentanil (AM6) diffusion extracellular to periplasm | Desmethylnoralfentanil (AM6) [extracellular space] <=> Desmethylnoralfentanil (AM6) [periplasm] | several | - | - | -
AMIO_C_GLCtex: Carboxylamiodarone Glucuronide (M19) diffusion extracellular to periplasm | Carboxylamiodarone Glucuronide (M19) [extracellular space] <=> Carboxylamiodarone Glucuronide (M19) [periplasm] | several | - | - | -
AMIO_C_GLCt2pp: Glucuronate transport in via proton symport Carboxylamiodarone Glucuronide (M19), periplasmatic | Carboxylamiodarone Glucuronide (M19) [periplasm] + H+ [periplasm] => Carboxylamiodarone Glucuronide (M19) [cytosol] + H+ [cytosol] | several | - | - | -
AMIO_Ctepp: beta-glucuronidase reaction product export Carboxylamiodarone (M12), periplasmatic | Carboxylamiodarone (M12) [cytosol] => Carboxylamiodarone (M12) [periplasm] | several | - | - | -
AMIO_Ctex: Carboxylamiodarone (M12) diffusion extracellular to periplasm | Carboxylamiodarone (M12) [extracellular space] <=> Carboxylamiodarone (M12) [periplasm] | several | - | - | -
AMIO_GLCtex: Amiodarone Glucuronide (M16) diffusion extracellular to periplasm | Amiodarone Glucuronide (M16) [extracellular space] <=> Amiodarone Glucuronide (M16) [periplasm] | several | - | - | -
AMIO_GLCt2pp: Glucuronate transport in via proton symport Amiodarone Glucuronide (M16), periplasmatic | Amiodarone Glucuronide (M16) [periplasm] + H+ [periplasm] => Amiodarone Glucuronide (M16) [cytosol] + H+ [cytosol] | several | - | - | -
AMIOtepp: beta-glucuronidase reaction product export Amiodarone, periplasmatic | Amiodarone [cytosol] => Amiodarone [periplasm] | several | - | - | -
AMIOtex: Amiodarone diffusion extracellular to periplasm | Amiodarone [extracellular space] <=> Amiodarone [periplasm] | several | - | - | -
AMNTD_M6_GLCtex: Amantadine M6 Glucuronide diffusion extracellular to periplasm | Amantadine M6 Glucuronide [extracellular space] <=> Amantadine M6 Glucuronide [periplasm] | several | - | - | -
AMNTD_M6_GLCt2pp: Glucuronate transport in via proton symport Amantadine M6 Glucuronide, periplasmatic | Amantadine M6 Glucuronide [periplasm] + H+ [periplasm] => Amantadine M6 Glucuronide [cytosol] + H+ [cytosol] | several | - | - | -
AMNTD_M6tepp: beta-glucuronidase reaction product export Oxidation Product Of M3 M6, periplasmatic | Oxidation Product Of M3 M6 [cytosol] => Oxidation Product Of M3 M6 [periplasm] | several | - | - | -
AMNTD_M6tex: Oxidation Product Of M3 M6 diffusion extracellular to periplasm | Oxidation Product Of M3 M6 [extracellular space] <=> Oxidation Product Of M3 M6 [periplasm] | several | - | - | -
AMN_B_GLY_GLCtex: 4-Aminobenzoylglycine Glucuronide diffusion extracellular to periplasm | 4-Aminobenzoylglycine Glucuronide [extracellular space] <=> 4-Aminobenzoylglycine Glucuronide [periplasm] | several | - | - | -
AMN_B_GLY_GLCt2pp: Glucuronate transport in via proton symport 4-Aminobenzoylglycine Glucuronide, periplasmatic | 4-Aminobenzoylglycine Glucuronide [periplasm] + H+ [periplasm] => 4-Aminobenzoylglycine Glucuronide [cytosol] + H+ [cytosol] | several | - | - | -
AMN_B_GLYtepp: beta-glucuronidase reaction product export 4-Aminobenzoylglycine, periplasmatic | 4-Aminobenzoylglycine [cytosol] => 4-Aminobenzoylglycine [periplasm] | several | - | - | -
AMN_B_GLYtex: 4-Aminobenzoylglycine diffusion extracellular to periplasm | 4-Aminobenzoylglycine [extracellular space] <=> 4-Aminobenzoylglycine [periplasm] | several | - | - | -
ANZPtex: 7-Amino Nitrozepam diffusion extracellular to periplasm | 7-Amino Nitrozepam [extracellular space] <=> 7-Amino Nitrozepam [periplasm] | several | - | - | -
tANZPpp: 7-Amino Nitrozepam transport, reversible, hypothetical reaction, periplasmatic | 7-Amino Nitrozepam [periplasm] <=> 7-Amino Nitrozepam [cytosol] | several | - | - | -
ARABTTRtex: Arabinotriose diffusion extracellular to periplasm | Arabinotriose [extracellular space] <=> Arabinotriose [periplasm] | several | - | - | -
ARAB_Ltex: L-arabinose diffusion extracellular to periplasm | L-arabinose [extracellular space] <=> L-arabinose [periplasm] | several | - | - | -
ARBabcpp: L-arabinose transport via ABC system, periplasmatic | L-arabinose [periplasm] + ATP [cytosol] + H2O [cytosol] => ADP [cytosol] + L-arabinose [cytosol] + H+ [cytosol] + phosphate [cytosol] | several | 3.6.3.17 | - | -
ARBt2rpp: L-arabinose transport via proton symport, periplasmatic | L-arabinose [periplasm] + H+ [periplasm] <=> L-arabinose [cytosol] + H+ [cytosol] | several | - | - | -
ARSENBtex: Arsenobetaine diffusion extracellular to periplasm | Arsenobetaine [extracellular space] <=> Arsenobetaine [periplasm] | several | - | - | -
ARSENBabcpp: arsenobetaine transport in via ABC system, periplasmatic | Arsenobetaine [periplasm] + ATP [cytosol] + H2O [cytosol] => ADP [cytosol] + Arsenobetaine [cytosol] + H+ [cytosol] + phosphate [cytosol] | several | - | - | -
ATVACIDtepp: beta-glucuronidase reaction product export atorvastatin-acid, periplasmatic | atorvastatin-acid [cytosol] => atorvastatin-acid [periplasm] | several | - | - | -
ATVACIDtex: atorvastatin-acid diffusion extracellular to periplasm | atorvastatin-acid [extracellular space] <=> atorvastatin-acid [periplasm] | several | - | - | -
ATVACYLGLUCtex: atorvastatin-acyl-glucuronide / G2 diffusion extracellular to periplasm | atorvastatin-acyl-glucuronide / G2 [extracellular space] <=> atorvastatin-acyl-glucuronide / G2 [periplasm] | several | - | - | -
ATVACYLGLUCt2pp: Glucuronate transport in via proton symport atorvastatin-acyl-glucuronide / G2, periplasmatic | atorvastatin-acyl-glucuronide / G2 [periplasm] + H+ [periplasm] => atorvastatin-acyl-glucuronide / G2 [cytosol] + H+ [cytosol] | several | - | - | -
ATVETHGLUCtex: atorvastatin-ether-glucuronide -G1 diffusion extracellular to periplasm | atorvastatin-ether-glucuronide -G1 [extracellular space] <=> atorvastatin-ether-glucuronide -G1 [periplasm] | several | - | - | -
ATVETHGLUCt2pp: Glucuronate transport in via proton symport atorvastatin-ether-glucuronide -G1, periplasmatic | atorvastatin-ether-glucuronide -G1 [periplasm] + H+ [periplasm] => atorvastatin-ether-glucuronide -G1 [cytosol] + H+ [cytosol] | several | - | - | -
ATVLACGLUCtex: atorvastatin-lactone-ether-glucuronide / G3 diffusion extracellular to periplasm | atorvastatin-lactone-ether-glucuronide / G3 [extracellular space] <=> atorvastatin-lactone-ether-glucuronide / G3 [periplasm] | several | - | - | -
ATVLACGLUCt2pp: Glucuronate transport in via proton symport atorvastatin-lactone-ether-glucuronide / G3, periplasmatic | atorvastatin-lactone-ether-glucuronide / G3 [periplasm] + H+ [periplasm] => atorvastatin-lactone-ether-glucuronide / G3 [cytosol] + H+ [cytosol] | several | - | - | -
ATVLACtepp: beta-glucuronidase reaction product export atorvastatin-lactone, periplasmatic | atorvastatin-lactone [cytosol] => atorvastatin-lactone [periplasm] | several | - | - | -
ATVLACtex: atorvastatin-lactone diffusion extracellular to periplasm | atorvastatin-lactone [extracellular space] <=> atorvastatin-lactone [periplasm] | several | - | - | -
BHPM_GLCtex: Bis-(P-Hydroxy-Phenyl)-Pyridyl-2-Methane Glucuronide diffusion extracellular to periplasm | Bis-(P-Hydroxy-Phenyl)-Pyridyl-2-Methane Glucuronide [extracellular space] <=> Bis-(P-Hydroxy-Phenyl)-Pyridyl-2-Methane Glucuronide [periplasm] | several | - | - | -
BHPM_GLCt2pp: Glucuronate transport in via proton symport Bis-(P-Hydroxy-Phenyl)-Pyridyl-2-Methane Glucuronide, periplasmatic | Bis-(P-Hydroxy-Phenyl)-Pyridyl-2-Methane Glucuronide [periplasm] + H+ [periplasm] => Bis-(P-Hydroxy-Phenyl)-Pyridyl-2-Methane Glucuronide [cytosol] + H+ [cytosol] | several | - | - | -
BHPMtepp: beta-glucuronidase reaction product export (Bis-(P-Hydroxyphenyl)-Pyridyl-2-Methane, periplasmatic | (Bis-(P-Hydroxyphenyl)-Pyridyl-2-Methane [cytosol] => (Bis-(P-Hydroxyphenyl)-Pyridyl-2-Methane [periplasm] | several | - | - | -
BHPMtex: (Bis-(P-Hydroxyphenyl)-Pyridyl-2-Methane diffusion extracellular to periplasm | (Bis-(P-Hydroxyphenyl)-Pyridyl-2-Methane [extracellular space] <=> (Bis-(P-Hydroxyphenyl)-Pyridyl-2-Methane [periplasm] | several | - | - | -
BILR_355tepp: beta-glucuronidase reaction product export BILR 355, periplasmatic | BILR 355 [cytosol] => BILR 355 [periplasm] | several | - | - | -
BILR_355tex: BILR 355 diffusion extracellular to periplasm | BILR 355 [extracellular space] <=> BILR 355 [periplasm] | several | - | - | -
BILR_M10tex: BILR M10 diffusion extracellular to periplasm | BILR M10 [extracellular space] <=> BILR M10 [periplasm] | several | - | - | -
BILR_M10t2pp: Glucuronate transport in via proton symport BILR M10, periplasmatic | BILR M10 [periplasm] + H+ [periplasm] => BILR M10 [cytosol] + H+ [cytosol] | several | - | - | -
BILR_M12tex: BILR M12 diffusion extracellular to periplasm | BILR M12 [extracellular space] <=> BILR M12 [periplasm] | several | - | - | -
BILR_M12t2pp: Glucuronate transport in via proton symport BILR M12, periplasmatic | BILR M12 [periplasm] + H+ [periplasm] => BILR M12 [cytosol] + H+ [cytosol] | several | - | - | -
BILR_M14tepp: beta-glucuronidase reaction product export BILR M14, periplasmatic | BILR M14 [cytosol] => BILR M14 [periplasm] | several | - | - | -
BILR_M14tex: BILR M14 diffusion extracellular to periplasm | BILR M14 [extracellular space] <=> BILR M14 [periplasm] | several | - | - | -
BILR_M15tex: BILR M15 diffusion extracellular to periplasm | BILR M15 [extracellular space] <=> BILR M15 [periplasm] | several | - | - | -
BILR_M15t2pp: Glucuronate transport in via proton symport BILR M15, periplasmatic | BILR M15 [periplasm] + H+ [periplasm] => BILR M15 [cytosol] + H+ [cytosol] | several | - | - | -
BILR_M16tex: BILR M16 diffusion extracellular to periplasm | BILR M16 [extracellular space] <=> BILR M16 [periplasm] | several | - | - | -
BILR_M16t2pp: Glucuronate transport in via proton symport BILR M16, periplasmatic | BILR M16 [periplasm] + H+ [periplasm] => BILR M16 [cytosol] + H+ [cytosol] | several | - | - | -
BILR_M7tepp: beta-glucuronidase reaction product export BILR M7, periplasmatic | BILR M7 [cytosol] => BILR M7 [periplasm] | several | - | - | -
BILR_M7tex: BILR M7 diffusion extracellular to periplasm | BILR M7 [extracellular space] <=> BILR M7 [periplasm] | several | - | - | -
BRVtex: Brivudine diffusion extracellular to periplasm | Brivudine [extracellular space] <=> Brivudine [periplasm] | several | - | - | -
BRVt2pp: Brivudine transport in via proton symport, periplasmatic | Brivudine [periplasm] + H+ [periplasm] => Brivudine [cytosol] + H+ [cytosol] | several | - | - | -
BSN_GLCtex: Bosentan Glucuronide diffusion extracellular to periplasm | Bosentan Glucuronide [extracellular space] <=> Bosentan Glucuronide [periplasm] | several | - | - | -
BSN_GLCt2pp: Glucuronate transport in via proton symport Bosentan Glucuronide, periplasmatic | Bosentan Glucuronide [periplasm] + H+ [periplasm] => Bosentan Glucuronide [cytosol] + H+ [cytosol] | several | - | - | -
BSNtepp: beta-glucuronidase reaction product export Bosentan, periplasmatic | Bosentan [cytosol] => Bosentan [periplasm] | several | - | - | -
BSNtex: Bosentan diffusion extracellular to periplasm | Bosentan [extracellular space] <=> Bosentan [periplasm] | several | - | - | -
BVUtepp: (E)-5-(2-Bromovinyl)Uracil export, periplasmatic | (E)-5-(2-Bromovinyl)Uracil [cytosol] => (E)-5-(2-Bromovinyl)Uracil [periplasm] | several | - | - | -
BVUtex: (E)-5-(2-Bromovinyl)Uracil diffusion extracellular to periplasm | (E)-5-(2-Bromovinyl)Uracil [extracellular space] <=> (E)-5-(2-Bromovinyl)Uracil [periplasm] | several | - | - | -
BZ_GLCtex: Benzoic Acid Glucuronide diffusion extracellular to periplasm | Benzoic Acid Glucuronide [extracellular space] <=> Benzoic Acid Glucuronide [periplasm] | several | - | - | -
BZ_GLCt2pp: Glucuronate transport in via proton symport Benzoic Acid Glucuronide, periplasmatic | Benzoic Acid Glucuronide [periplasm] + H+ [periplasm] => Benzoic Acid Glucuronide [cytosol] + H+ [cytosol] | several | - | - | -
BZtepp: beta-glucuronidase reaction product export Benzoate, periplasmatic | benzoate [cytosol] => benzoate [periplasm] | several | - | - | -
BZtex: benzoate diffusion extracellular to periplasm | benzoate [extracellular space] <=> benzoate [periplasm] | several | - | - | -
C02528tex: chenodeoxycholate diffusion extracellular to periplasm | chenodeoxycholate [extracellular space] <=> chenodeoxycholate [periplasm] | several | - | - | -
CA2tex: calcium(2+) diffusion extracellular to periplasm | calcium(2+) [extracellular space] <=> calcium(2+) [periplasm] | several | 3.6.3.8 | - | -
CA2abcpp: calcium transport via ABC system, periplasmatic | ATP [cytosol] + calcium(2+) [periplasm] + H2O [cytosol] => ADP [cytosol] + calcium(2+) [cytosol] + H+ [cytosol] + phosphate [cytosol] | several | 3.6.3, 3.6.3.8 | - | -
CARIBUPGLU_Stex: S-carboxy ibuprofen glucuronide diffusion extracellular to periplasm | S-carboxy ibuprofen glucuronide [extracellular space] <=> S-carboxy ibuprofen glucuronide [periplasm] | several | - | - | -
CARIBUPGLU_St2pp: Glucuronate transport in via proton symport (in),S-carboxy ibuprofen glucuronide, periplasmatic | S-carboxy ibuprofen glucuronide [periplasm] + H+ [periplasm] => S-carboxy ibuprofen glucuronide [cytosol] + H+ [cytosol] | several | - | - | -
CARIBUP_Stepp: beta-glucuronidase reaction product export,S-carboxy ibuprofen, periplasmatic | S-carboxy ibuprofen [cytosol] => S-carboxy ibuprofen [periplasm] | several | - | - | -
CARIBUP_Stex: S-carboxy ibuprofen diffusion extracellular to periplasm | S-carboxy ibuprofen [extracellular space] <=> S-carboxy ibuprofen [periplasm] | several | - | - | -
CBL1tex: Cob(I)alamin diffusion extracellular to periplasm | Cob(I)alamin [extracellular space] <=> Cob(I)alamin [periplasm] | several | - | - | -
CBL1abcpp: Cob(1)alamin transport via ABC system, periplasmatic | ATP [cytosol] + Cob(I)alamin [periplasm] + H2O [cytosol] => ADP [cytosol] + Cob(I)alamin [cytosol] + H+ [cytosol] + phosphate [cytosol] | several | 3.6.3.33 | - | -
CBL2tex: Cob(II)alamin diffusion extracellular to periplasm | Cob(II)alamin [extracellular space] <=> Cob(II)alamin [periplasm] | several | - | - | -
CBL2abcpp: Cob(II)alamin transport via ABC system, periplasmatic | ATP [cytosol] + Cob(II)alamin [periplasm] + H2O [cytosol] => ADP [cytosol] + Cob(II)alamin [cytosol] + H+ [cytosol] + phosphate [cytosol] | several | - | - | -
CBZ_GLCtex: Carbamazepine Glucuronide diffusion extracellular to periplasm | Carbamazepine Glucuronide [extracellular space] <=> Carbamazepine Glucuronide [periplasm] | several | - | - | -
CBZ_GLCt2pp: Glucuronate transport in via proton symport Carbamazepine Glucuronide, periplasmatic | Carbamazepine Glucuronide [periplasm] + H+ [periplasm] => Carbamazepine Glucuronide [cytosol] + H+ [cytosol] | several | - | - | -
CBZtepp: beta-glucuronidase reaction product export Carbamazepine, periplasmatic | Carbamazepine [cytosol] => Carbamazepine [periplasm] | several | - | - | -
CBZtex: Carbamazepine diffusion extracellular to periplasm | Carbamazepine [extracellular space] <=> Carbamazepine [periplasm] | several | - | - | -
CD2abc1pp: cadmium transport out via ABC system, periplasmatic | ATP [cytosol] + Cadmium [cytosol] + H2O [cytosol] => ADP [cytosol] + Cadmium [periplasm] + H+ [cytosol] + phosphate [cytosol] | several | - | - | -
CD2t6rpp: cadmium transport out via antiport, reversible, periplasmatic | Cadmium [cytosol] + H+ [periplasm] + potassium [periplasm] <=> Cadmium [periplasm] + H+ [cytosol] + potassium [cytosol] | several | - | - | -
CD2tex: Cadmium diffusion extracellular to periplasm | Cadmium [extracellular space] <=> Cadmium [periplasm] | several | - | - | -
Kt1rpp: potassium transport via uniport reversible (facilitated diffusion), periplasmatic | potassium [periplasm] <=> potassium [cytosol] | several | - | - | -
Kt3pp: potassium proton antiporter irreversible, periplasmatic | H+ [periplasm] + potassium [cytosol] => H+ [cytosol] + potassium [periplasm] | several | - | - | -
Ktex: potassium diffusion extracellular to periplasm | potassium [extracellular space] <=> potassium [periplasm] | several | - | - | -
ZN2t4pp: ZN2t4, periplasmatic | H+ [periplasm] + potassium [periplasm] + Zinc [cytosol] <=> H+ [cytosol] + potassium [cytosol] + Zinc [periplasm] | several | - | - | -
ZN2tex: Zinc diffusion extracellular to periplasm | Zinc [extracellular space] <=> Zinc [periplasm] | several | - | - | -
ZNabcpp: zinc transport via ABC system, periplasmatic | ATP [cytosol] + H2O [cytosol] + Zinc [periplasm] => ADP [cytosol] + H+ [cytosol] + phosphate [cytosol] + Zinc [cytosol] | several | 3.6.3.5 | - | -
CD6168_GLCtex: CD6168 Glucuronide diffusion extracellular to periplasm | CD6168 Glucuronide [extracellular space] <=> CD6168 Glucuronide [periplasm] | several | - | - | -
CD6168_GLCt2pp: Glucuronate transport in via proton symport CD6168 Glucuronide, periplasmatic | CD6168 Glucuronide [periplasm] + H+ [periplasm] => CD6168 Glucuronide [cytosol] + H+ [cytosol] | several | - | - | -
CD6168tepp: beta-glucuronidase reaction product export CD6168, periplasmatic | CD6168 [cytosol] => CD6168 [periplasm] | several | - | - | -
CD6168tex: CD6168 diffusion extracellular to periplasm | CD6168 [extracellular space] <=> CD6168 [periplasm] | several | - | - | -
CELLBtex: cellobiose diffusion extracellular to periplasm | cellobiose [extracellular space] <=> cellobiose [periplasm] | several | - | - | -
CELLBabcpp: Cellobiose transport via ATP transporter, periplasmatic | ATP [cytosol] + cellobiose [periplasm] + H2O [cytosol] => ADP [cytosol] + cellobiose [cytosol] + H+ [cytosol] + phosphate [cytosol] | several | - | - | -
CHLPHNCL_GLCtex: Chloramphenicol 3-Glucuronide diffusion extracellular to periplasm | Chloramphenicol 3-Glucuronide [extracellular space] <=> Chloramphenicol 3-Glucuronide [periplasm] | several | - | - | -
CHLPHNCL_GLCt2pp: Glucuronate transport in via proton symport Chloramphenicol 3-Glucuronide, periplasmatic | Chloramphenicol 3-Glucuronide [periplasm] + H+ [periplasm] => Chloramphenicol 3-Glucuronide [cytosol] + H+ [cytosol] | several | - | - | -
CHLPHNCLtex: Chloramphenicol diffusion extracellular to periplasm | Chloramphenicol [extracellular space] <=> Chloramphenicol [periplasm] | several | - | - | -
tCAPpp: Chloramphenicol transport, reversible, hypothetical reaction, periplasmatic | Chloramphenicol [periplasm] <=> Chloramphenicol [cytosol] | several | - | - | -
CHLPHNCLtepp: beta-glucuronidase reaction product export Chloramphenicol, periplasmatic | Chloramphenicol [cytosol] => Chloramphenicol [periplasm] | several | - | - | -
CHOLATEtex: Cholate diffusion extracellular to periplasm | Cholate [extracellular space] <=> Cholate [periplasm] | several | - | - | -
CITtex: Citrate diffusion extracellular to periplasm | Citrate [extracellular space] <=> Citrate [periplasm] | several | - | - | -
FEDCabcpp: iron (III) dicitrate transport via ABC system, periplasmatic | ATP [cytosol] + 2 Citrate [periplasm] + Fe3+ [periplasm] + H2O [cytosol] => ADP [cytosol] + 2 Citrate [cytosol] + Fe3+ [cytosol] + H+ [cytosol] + phosphate [cytosol] | several | - | - | -
CLCXB_C_GLCtex: Carboxycelecoxib Glucuronide diffusion extracellular to periplasm | Carboxycelecoxib Glucuronide [extracellular space] <=> Carboxycelecoxib Glucuronide [periplasm] | several | - | - | -
CLCXB_C_GLCt2pp: Glucuronate transport in via proton symport Carboxycelecoxib Glucuronide, periplasmatic | Carboxycelecoxib Glucuronide [periplasm] + H+ [periplasm] => Carboxycelecoxib Glucuronide [cytosol] + H+ [cytosol] | several | - | - | -
CLCXB_Ctepp: beta-glucuronidase reaction product export Carboxycelecoxib, periplasmatic | Carboxycelecoxib [cytosol] => Carboxycelecoxib [periplasm] | several | - | - | -
CLCXB_Ctex: Carboxycelecoxib diffusion extracellular to periplasm | Carboxycelecoxib [extracellular space] <=> Carboxycelecoxib [periplasm] | several | - | - | -
CLCXB_GLCtex: Celecoxib Glucuronide diffusion extracellular to periplasm | Celecoxib Glucuronide [extracellular space] <=> Celecoxib Glucuronide [periplasm] | several | - | - | -
CLCXB_GLCt2pp: Glucuronate transport in via proton symport Celecoxib Glucuronide, periplasmatic | Celecoxib Glucuronide [periplasm] + H+ [periplasm] => Celecoxib Glucuronide [cytosol] + H+ [cytosol] | several | - | - | -
CLCXBtepp: beta-glucuronidase reaction product export Celecoxib, periplasmatic | Celecoxib [cytosol] => Celecoxib [periplasm] | several | - | - | -
CLCXBtex: Celecoxib diffusion extracellular to periplasm | Celecoxib [extracellular space] <=> Celecoxib [periplasm] | several | - | - | -
CLOBI_Ctepp: beta-glucuronidase reaction product export Clopidogrel Carboxylic Acid, periplasmatic | Clopidogrel Carboxylic Acid [cytosol] => Clopidogrel Carboxylic Acid [periplasm] | several | - | - | -
CLOBI_Ctex: Clopidogrel Carboxylic Acid diffusion extracellular to periplasm | Clopidogrel Carboxylic Acid [extracellular space] <=> Clopidogrel Carboxylic Acid [periplasm] | several | - | - | -
CLOBI_GLCtex: Clopidogrel Acyl-Beta-D-Glucuronide diffusion extracellular to periplasm | Clopidogrel Acyl-Beta-D-Glucuronide [extracellular space] <=> Clopidogrel Acyl-Beta-D-Glucuronide [periplasm] | several | - | - | -
CLOBI_GLCt2pp: Glucuronate transport in via proton symport Clopidogrel Acyl-Beta-D-Glucuronide, periplasmatic | Clopidogrel Acyl-Beta-D-Glucuronide [periplasm] + H+ [periplasm] => Clopidogrel Acyl-Beta-D-Glucuronide [cytosol] + H+ [cytosol] | several | - | - | -
CLtex: Chloride diffusion extracellular to periplasm | Chloride [extracellular space] <=> Chloride [periplasm] | several | - | - | -
r2137pp: Major Facilitator(MFS) TCDB:2.A.1.14.6, periplasmatic | Chloride [periplasm] <=> Chloride [cytosol] | several | - | - | -
CO2tex: carbon dioxide diffusion extracellular to periplasm | CO2 [extracellular space] <=> CO2 [periplasm] | several | - | - | -
CO2tpp: CO2 Transporter via Diffusion, periplasmatic | CO2 [periplasm] <=> CO2 [cytosol] | several | - | - | -
COBALT2tex: Co2+ diffusion extracellular to periplasm | Co2+ [extracellular space] <=> Co2+ [periplasm] | several | - | - | -
COBALTt5pp: cobalt transport in/out via permease (no H+), periplasmatic | Co2+ [cytosol] <=> Co2+ [periplasm] | several | - | - | -
CRO4t3pp: chromate transport out via proton antiport, periplasmatic | chromate [cytosol] + H+ [periplasm] <=> chromate [periplasm] + H+ [cytosol] | several | - | - | -
CRO4tex: chromate diffusion extracellular to periplasm | chromate [extracellular space] <=> chromate [periplasm] | several | - | - | -
CRVSM1tepp: beta-glucuronidase reaction product export cerivastatin-M1, periplasmatic | cerivastatin-M1 [cytosol] => cerivastatin-M1 [periplasm] | several | - | - | -
CRVSM1tex: cerivastatin-M1 diffusion extracellular to periplasm | cerivastatin-M1 [extracellular space] <=> cerivastatin-M1 [periplasm] | several | - | - | -
CRVSM23tepp: beta-glucuronidase reaction product export cerivastatin-M23, periplasmatic | cerivastatin-M23 [cytosol] => cerivastatin-M23 [periplasm] | several | - | - | -
CRVSM23tex: cerivastatin-M23 diffusion extracellular to periplasm | cerivastatin-M23 [extracellular space] <=> cerivastatin-M23 [periplasm] | several | - | - | -
CTBTtex: crotonobetaine diffusion extracellular to periplasm | crotonobetaine [extracellular space] <=> crotonobetaine [periplasm] | several | - | - | -
CTBTabcpp: Crotono-betaine ABC transport, periplasmatic | ATP [cytosol] + crotonobetaine [periplasm] + H2O [cytosol] => ADP [cytosol] + crotonobetaine [cytosol] + H+ [cytosol] + phosphate [cytosol] | several | - | - | -
CU2tex: Cu2+ diffusion extracellular to periplasm | Cu2+ [extracellular space] <=> Cu2+ [periplasm] | several | - | - | -
Cuabcpp: Copper transport via ABC system, periplasmatic | ATP [cytosol] + Cu2+ [periplasm] + H2O [cytosol] => ADP [cytosol] + Cu2+ [cytosol] + H+ [cytosol] + phosphate [cytosol] | several | - | - | -
Cut1pp: Copper export via ATPase, periplasmatic | ATP [cytosol] + Cu2+ [cytosol] + H2O [cytosol] => ADP [cytosol] + Cu2+ [periplasm] + H+ [cytosol] + phosphate [cytosol] | several | - | - | -
CVM1GLUCtex: cerivastatin-M1-glucuronide diffusion extracellular to periplasm | cerivastatin-M1-glucuronide [extracellular space] <=> cerivastatin-M1-glucuronide [periplasm] | several | - | - | -
CVM1GLUCt2pp: Glucuronate transport in via proton symport cerivastatin-M1-glucuronide, periplasmatic | cerivastatin-M1-glucuronide [periplasm] + H+ [periplasm] => cerivastatin-M1-glucuronide [cytosol] + H+ [cytosol] | several | - | - | -
CVM23GLUCtex: cerivastatin-M23-glucuronide diffusion extracellular to periplasm | cerivastatin-M23-glucuronide [extracellular space] <=> cerivastatin-M23-glucuronide [periplasm] | several | - | - | -
CVM23GLUCt2pp: Glucuronate transport in via proton symport cerivastatin-M23-glucuronide, periplasmatic | cerivastatin-M23-glucuronide [periplasm] + H+ [periplasm] => cerivastatin-M23-glucuronide [cytosol] + H+ [cytosol] | several | - | - | -
CYS_Ltex: L-cysteine diffusion extracellular to periplasm | L-cysteine [extracellular space] <=> L-cysteine [periplasm] | several | - | - | -
CYSt2rpp: L-cysteine reversible transport via proton symport, periplasmatic | L-cysteine [periplasm] + H+ [periplasm] <=> L-cysteine [cytosol] + H+ [cytosol] | several | - | - | -
CYTDtex: Cytidine diffusion extracellular to periplasm | Cytidine [extracellular space] <=> Cytidine [periplasm] | several | - | - | -
CYTDt2rpp: Cytidine Transport in via Proton Symport, Reversible, periplasmatic | Cytidine [periplasm] + H+ [periplasm] <=> Cytidine [cytosol] + H+ [cytosol] | several | - | - | -
CZPtex: Clonazepam diffusion extracellular to periplasm | Clonazepam [extracellular space] <=> Clonazepam [periplasm] | several | - | - | -
tCZPpp: Clonazepam transport, reversible, hypothetical reaction, periplasmatic | Clonazepam [periplasm] <=> Clonazepam [cytosol] | several | - | - | -
DAA_GLCtex: Deaminated Amiodarone Glucuronide (M14) diffusion extracellular to periplasm | Deaminated Amiodarone Glucuronide (M14) [extracellular space] <=> Deaminated Amiodarone Glucuronide (M14) [periplasm] | several | - | - | -
DAA_GLCt2pp: Glucuronate transport in via proton symport Deaminated Amiodarone Glucuronide (M14), periplasmatic | Deaminated Amiodarone Glucuronide (M14) [periplasm] + H+ [periplasm] => Deaminated Amiodarone Glucuronide (M14) [cytosol] + H+ [cytosol] | several | - | - | -
DAAtepp: beta-glucuronidase reaction product export Deaminated Amiodarone (M5), periplasmatic | Deaminated Amiodarone (M5) [cytosol] => Deaminated Amiodarone (M5) [periplasm] | several | - | - | -
DAAtex: Deaminated Amiodarone (M5) diffusion extracellular to periplasm | Deaminated Amiodarone (M5) [extracellular space] <=> Deaminated Amiodarone (M5) [periplasm] | several | - | - | -
DAD_2tex: 2-deoxyadenosine diffusion extracellular to periplasm | 2-deoxyadenosine [extracellular space] <=> 2-deoxyadenosine [periplasm] | several | - | - | -
DADNt2rpp: deoxyadenosine transport in via proton symport reversible, periplasmatic | 2-deoxyadenosine [periplasm] + H+ [periplasm] <=> 2-deoxyadenosine [cytosol] + H+ [cytosol] | several | - | - | -
DCF_GLCtex: Diclofenac Acyl Glucuronide diffusion extracellular to periplasm | Diclofenac Acyl Glucuronide [extracellular space] <=> Diclofenac Acyl Glucuronide [periplasm] | several | - | - | -
DCF_GLCt2pp: Glucuronate transport in via proton symport Diclofenac Acyl Glucuronide, periplasmatic | Diclofenac Acyl Glucuronide [periplasm] + H+ [periplasm] => Diclofenac Acyl Glucuronide [cytosol] + H+ [cytosol] | several | - | - | -
DCFtepp: beta-glucuronidase reaction product export Diclofenac, periplasmatic | Diclofenac [cytosol] => Diclofenac [periplasm] | several | - | - | -
DCFtex: Diclofenac diffusion extracellular to periplasm | Diclofenac [extracellular space] <=> Diclofenac [periplasm] | several | - | - | -
DCYTtex: Deoxycytidine diffusion extracellular to periplasm | Deoxycytidine [extracellular space] <=> Deoxycytidine [periplasm] | several | - | - | -
DCYTt2rpp: deoxycytidine transport in via proton symport reversible, periplasmatic | Deoxycytidine [periplasm] + H+ [periplasm] <=> Deoxycytidine [cytosol] + H+ [cytosol] | several | - | - | -
DDEA_GLCtex: Di-N-Desethylamiodarone Glucuronide Conjugate (DDEA_Glc)  diffusion extracellular to periplasm | Di-N-Desethylamiodarone Glucuronide Conjugate (DDEA_Glc) [extracellular space] <=> Di-N-Desethylamiodarone Glucuronide Conjugate (DDEA_Glc) [periplasm] | several | - | - | -
DDEA_GLCt2pp: Glucuronate transport in via proton symport Di-N-Desethylamiodarone Glucuronide Conjugate (DDEA_Glc), periplasmatic | Di-N-Desethylamiodarone Glucuronide Conjugate (DDEA_Glc) [periplasm] + H+ [periplasm] => Di-N-Desethylamiodarone Glucuronide Conjugate (DDEA_Glc) [cytosol] + H+ [cytosol] | several | - | - | -
DDEAtepp: beta-glucuronidase reaction product export Di-N-Desethylamiodarone (DDEA), periplasmatic | Di-N-Desethylamiodarone (DDEA) [cytosol] => Di-N-Desethylamiodarone (DDEA) [periplasm] | several | - | - | -
DDEAtex: Di-N-Desethylamiodarone (DDEA)  diffusion extracellular to periplasm | Di-N-Desethylamiodarone (DDEA) [extracellular space] <=> Di-N-Desethylamiodarone (DDEA) [periplasm] | several | - | - | -
DES_ASTZL_GLCtex: Desmethylastemozole Glucuronide diffusion extracellular to periplasm | Desmethylastemozole Glucuronide [extracellular space] <=> Desmethylastemozole Glucuronide [periplasm] | several | - | - | -
DES_ASTZL_GLCt2pp: Glucuronate transport in via proton symport Desmethylastemozole Glucuronide, periplasmatic | Desmethylastemozole Glucuronide [periplasm] + H+ [periplasm] => Desmethylastemozole Glucuronide [cytosol] + H+ [cytosol] | several | - | - | -
DES_ASTZLtepp: beta-glucuronidase reaction product export Desmethylastemizole, periplasmatic | Desmethylastemizole [cytosol] => Desmethylastemizole [periplasm] | several | - | - | -
DES_ASTZLtex: Desmethylastemizole diffusion extracellular to periplasm | Desmethylastemizole [extracellular space] <=> Desmethylastemizole [periplasm] | several | - | - | -
DFDCYTDtex: Gemcitabine diffusion extracellular to periplasm | Gemcitabine [extracellular space] <=> Gemcitabine [periplasm] | several | - | - | -
DFDCYTDabcpp: Gemcitabine (2,2-difluorodeoxycytidine) Purine nucleoside ABC transporter, periplasmatic | ATP [cytosol] + Gemcitabine [periplasm] + H2O [cytosol] => ADP [cytosol] + Gemcitabine [cytosol] + H+ [cytosol] + phosphate [cytosol] | several | - | - | -
DFDURItepp: 2,2-Difluorodeoxyuridine export, periplasmatic | 2,2-Difluorodeoxyuridine [cytosol] => 2,2-Difluorodeoxyuridine [periplasm] | several | - | - | -
DFDURItex: 2,2-Difluorodeoxyuridine diffusion extracellular to periplasm | 2,2-Difluorodeoxyuridine [extracellular space] <=> 2,2-Difluorodeoxyuridine [periplasm] | several | - | - | -
DGCHOLtex: glycochenodeoxycholate diffusion extracellular to periplasm | glycochenodeoxycholate [extracellular space] <=> glycochenodeoxycholate [periplasm] | several | - | - | -
DGSNtex: Deoxyguanosine diffusion extracellular to periplasm | Deoxyguanosine [extracellular space] <=> Deoxyguanosine [periplasm] | several | - | - | -
DGSNt2pp: deoxyguanosine transport in via proton symport, periplasmatic | Deoxyguanosine [periplasm] + H+ [periplasm] => Deoxyguanosine [cytosol] + H+ [cytosol] | several | - | - | -
DIGOXIN_GLCtex: Digoxin 16-Glucuronide diffusion extracellular to periplasm | Digoxin 16-Glucuronide [extracellular space] <=> Digoxin 16-Glucuronide [periplasm] | several | - | - | -
DIGOXIN_GLCt2pp: Glucuronate transport in via proton symport Digoxin 16-Glucuronide, periplasmatic | Digoxin 16-Glucuronide [periplasm] + H+ [periplasm] => Digoxin 16-Glucuronide [cytosol] + H+ [cytosol] | several | - | - | -
DIGOXINtepp: beta-glucuronidase reaction product export Digoxin, periplasmatic | Digoxin [cytosol] => Digoxin [periplasm] | several | - | - | -
DIGOXINtex: Digoxin diffusion extracellular to periplasm | Digoxin [extracellular space] <=> Digoxin [periplasm] | several | - | - | -
DINtex: Deoxyinosine diffusion extracellular to periplasm | Deoxyinosine [extracellular space] <=> Deoxyinosine [periplasm] | several | - | - | -
DINSt2pp: deoxyinosine transport in via proton symport, periplasmatic | Deoxyinosine [periplasm] + H+ [periplasm] => Deoxyinosine [cytosol] + H+ [cytosol] | several | - | - | -
DLB_GLCtex: Deleobuvir Glucuronide diffusion extracellular to periplasm | Deleobuvir Glucuronide [extracellular space] <=> Deleobuvir Glucuronide [periplasm] | several | - | - | -
DLB_GLCt2pp: Glucuronate transport in via proton symport Deleobuvir Glucuronide, periplasmatic | Deleobuvir Glucuronide [periplasm] + H+ [periplasm] => Deleobuvir Glucuronide [cytosol] + H+ [cytosol] | several | - | - | -
DLBtepp: beta-glucuronidase reaction product export Deleobuvir, periplasmatic | Deleobuvir [cytosol] => Deleobuvir [periplasm] | several | - | - | -
DLBtex: Deleobuvir diffusion extracellular to periplasm | Deleobuvir [extracellular space] <=> Deleobuvir [periplasm] | several | - | - | -
DNPZ_5DEStepp: beta-glucuronidase reaction product export 5-O-Desmethyl Donepezil, periplasmatic | 5-O-Desmethyl Donepezil [cytosol] => 5-O-Desmethyl Donepezil [periplasm] | several | - | - | -
DNPZ_5DEStex: 5-O-Desmethyl Donepezil diffusion extracellular to periplasm | 5-O-Desmethyl Donepezil [extracellular space] <=> 5-O-Desmethyl Donepezil [periplasm] | several | - | - | -
DNPZ_6DEStepp: beta-glucuronidase reaction product export 6-O-Desmethyldonepezil, periplasmatic | 6-O-Desmethyldonepezil [cytosol] => 6-O-Desmethyldonepezil [periplasm] | several | - | - | -
DNPZ_6DEStex: 6-O-Desmethyldonepezil diffusion extracellular to periplasm | 6-O-Desmethyldonepezil [extracellular space] <=> 6-O-Desmethyldonepezil [periplasm] | several | - | - | -
DNPZ_M11tex: Donepezil Metabolite M11 diffusion extracellular to periplasm | Donepezil Metabolite M11 [extracellular space] <=> Donepezil Metabolite M11 [periplasm] | several | - | - | -
DNPZ_M11t2pp: Glucuronate transport in via proton symport Donepezil Metabolite M11, periplasmatic | Donepezil Metabolite M11 [periplasm] + H+ [periplasm] => Donepezil Metabolite M11 [cytosol] + H+ [cytosol] | several | - | - | -